A KEGG organism pathway
Organism: Brevundimonas vancanneytii (Prokaryotes > Bacteria > Alphaproteobacteria > Brevundimonas)
The steps and any description are KEGG's general ones. This genome's genes are matched to them by orthology.

## Reaction sequence 1
Step 1: Acetyl-CoA + Oxaloacetate <=> Citrate. Citrate + CoA <=> Acetyl-CoA + H2O + Oxaloacetate (R00351, EC 2.3.3.1). Catalysed by citrate synthase: aarA (NCTC9239_01925).
Step 2: Citrate => Isocitrate. Citrate <=> cis-Aconitate + H2O (R01325, EC 4.2.1.3). Catalysed by aconitate hydratase A / 2-methylisocitrate dehydratase: acnA (NCTC9239_03323). Then: Isocitrate <=> cis-Aconitate + H2O (R01900, EC 4.2.1.3). Catalysed by aconitate hydratase A / 2-methylisocitrate dehydratase: acnA. Alternatively: Citrate <=> Isocitrate (R01324, EC 4.2.1.3). Catalysed by aconitate hydratase A / 2-methylisocitrate dehydratase: acnA.
Step 3: Isocitrate => 2-Oxoglutarate. Isocitrate + NADP+ <=> Oxalosuccinate + NADPH + H+ (R01899, EC 1.1.1.42). Catalysed by isocitrate dehydrogenase: NCTC9239_00475. Then: Oxalosuccinate <=> 2-Oxoglutarate + CO2 (R00268, EC 1.1.1.42). Catalysed by isocitrate dehydrogenase: NCTC9239_00475. Alternatively: Isocitrate + NADP+ <=> 2-Oxoglutarate + CO2 + NADPH + H+ (R00267, EC 1.1.1.42). Catalysed by isocitrate dehydrogenase: NCTC9239_00475.
Step 4: 2-Oxoglutarate + Enzyme N6-(lipoyl)lysine => [Dihydrolipoyllysine-residue succinyltransferase] S-succinyldihydrolipoyllysine. 2-Oxoglutarate + Thiamin diphosphate <=> 3-Carboxy-1-hydroxypropyl-ThPP + CO2 (R00621, EC 1.2.4.2). Catalysed by 2-oxoglutarate dehydrogenase E1 component: sucA (NCTC9239_03420). Then: 3-Carboxy-1-hydroxypropyl-ThPP + Enzyme N6-(lipoyl)lysine <=> [Dihydrolipoyllysine-residue succinyltransferase] S-succinyldihydrolipoyllysine + Thiamin diphosphate (R03316, EC 1.2.4.2). Catalysed by 2-oxoglutarate dehydrogenase E1 component: sucA. Alternatively: 2-Oxoglutarate + Enzyme N6-(lipoyl)lysine <=> [Dihydrolipoyllysine-residue succinyltransferase] S-succinyldihydrolipoyllysine + CO2 (R01700, EC 1.2.4.2). Catalysed by 2-oxoglutarate dehydrogenase E1 component: sucA.
Step 5: [Dihydrolipoyllysine-residue succinyltransferase] S-succinyldihydrolipoyllysine => Succinyl-CoA + Enzyme N6-(dihydrolipoyl)lysine. Succinyl-CoA + Enzyme N6-(dihydrolipoyl)lysine <=> CoA + [Dihydrolipoyllysine-residue succinyltransferase] S-succinyldihydrolipoyllysine (R02570, EC 2.3.1.61). Catalysed by 2-oxoglutarate dehydrogenase E2 component (dihydrolipoamide succinyltransferase): sucB_2 (NCTC9239_03421).
Step 6: Enzyme N6-(dihydrolipoyl)lysine => Enzyme N6-(lipoyl)lysine. Enzyme N6-(dihydrolipoyl)lysine + NAD+ <=> Enzyme N6-(lipoyl)lysine + NADH + H+ (R07618, EC 1.8.1.4). Catalysed by dihydrolipoyl dehydrogenase: lpd3_1 (NCTC9239_00145), lpdV (NCTC9239_00229), lpd3_2 (NCTC9239_01601).
Step 7: Succinyl-CoA <=> Succinate. ATP + Succinate + CoA <=> ADP + Orthophosphate + Succinyl-CoA (R00405, EC 6.2.1.5). Catalysed by succinyl-CoA synthetase alpha subunit: sucD_1 (NCTC9239_03418), sucD_2 (NCTC9239_03419); succinyl-CoA synthetase beta subunit: sucC (NCTC9239_03417). Alternatively: Succinyl-CoA + Acetate <=> Acetyl-CoA + Succinate (R10343, EC 2.8.3.18). Catalysed by succinyl-CoA:acetate CoA-transferase: scpC_1 (NCTC9239_01201).
Step 8: Succinate <=> Fumarate. Quinone + Succinate <=> Hydroquinone + Fumarate (R02164, EC 1.3.5.1). Catalysed by succinate dehydrogenase flavoprotein subunit: sdhA (NCTC9239_03358); succinate dehydrogenase iron-sulfur subunit: sdhB (NCTC9239_03357); succinate dehydrogenase cytochrome b subunit: NCTC9239_03360; succinate dehydrogenase membrane anchor subunit: NCTC9239_03359.
Step 9: Fumarate <=> (S)-Malate. (S)-Malate <=> Fumarate + H2O (R01082, EC 4.2.1.2). Catalysed by fumarate hydratase, class II: fumC (NCTC9239_01460).
Step 10: (S)-Malate <=> Oxaloacetate. (S)-Malate + NAD+ <=> Oxaloacetate + NADH + H+ (R00342, EC 1.1.1.37). Catalysed by malate dehydrogenase: mdh (NCTC9239_03363).

## Reaction sequence 2
Step 1: Glycerone phosphate <=> D-Glyceraldehyde 3-phosphate. D-Glyceraldehyde 3-phosphate <=> Glycerone phosphate (R01015, EC 5.3.1.1). Catalysed by triosephosphate isomerase (TIM): tpiA (NCTC9239_01862).
Step 2: D-Glyceraldehyde 3-phosphate <=> 3-Phospho-D-glyceroyl phosphate. D-Glyceraldehyde 3-phosphate + Orthophosphate + NAD+ <=> 3-Phospho-D-glyceroyl phosphate + NADH + H+ (R01061, EC 1.2.1.12). Catalysed by glyceraldehyde 3-phosphate dehydrogenase (phosphorylating): gap (NCTC9239_00758).
Step 3: 3-Phospho-D-glyceroyl phosphate <=> 3-Phospho-D-glycerate. ATP + 3-Phospho-D-glycerate <=> ADP + 3-Phospho-D-glyceroyl phosphate (R01512, EC 2.7.2.3). Catalysed by phosphoglycerate kinase: pgk (NCTC9239_00757).
Step 4: 3-Phospho-D-glycerate <=> 2-Phospho-D-glycerate. 2-Phospho-D-glycerate <=> 3-Phospho-D-glycerate (R01518, EC 5.4.2.11). Catalysed by 2,3-bisphosphoglycerate-dependent phosphoglycerate mutase: gpmA (NCTC9239_03461).
Step 5: 2-Phospho-D-glycerate <=> Phosphoenolpyruvate. 2-Phospho-D-glycerate <=> Phosphoenolpyruvate + H2O (R00658, EC 4.2.1.11). Catalysed by enolase 1/2/3: eno (NCTC9239_01610).
Step 6: Phosphoenolpyruvate => Pyruvate. ATP + Pyruvate <=> ADP + Phosphoenolpyruvate (R00200, EC 2.7.1.40). Catalysed by pyruvate kinase: pyk (NCTC9239_02508).

## Reaction sequence 3 (genes listed for only part of it)
Step 1: Acetyl-CoA + Oxaloacetate <=> Citrate. Reaction R00351 (aarA), as in step 1 of reaction sequence 1.
Step 2: Citrate => cis-Aconitate. Reaction R01325 (acnA), as in step 2 of reaction sequence 1.
Step 3: cis-Aconitate => Isocitrate. Reaction R01900 (acnA), as in step 2 of reaction sequence 1.
Step 4: Isocitrate => Glyoxylate. Isocitrate <=> Succinate + Glyoxylate (R00479, EC 4.1.3.1). Catalysed by isocitrate/methylisocitrate lyase: icl (NCTC9239_00841).
Step 5: Acetyl-CoA + Glyoxylate => (S)-Malate. (S)-Malate + CoA <=> Acetyl-CoA + H2O + Glyoxylate (R00472, EC 2.3.3.9). Catalysed by malate synthase: glcB (NCTC9239_00918). Alternatively: L-Malyl-CoA <=> Acetyl-CoA + Glyoxylate (R00473). No gene is listed for this reaction. Then: L-Malyl-CoA + H2O <=> (S)-Malate + CoA (R10612, EC 3.1.2.30). Catalysed by (3S)-malyl-CoA thioesterase: mcl2 (NCTC9239_00695).
Step 6: (S)-Malate <=> Oxaloacetate. Reaction R00342 (mdh), as in step 10 of reaction sequence 1.

## Reaction sequence 4
Step 1: D-Fructose 6-phosphate + D-Glyceraldehyde 3-phosphate <=> D-Erythrose 4-phosphate + D-Xylulose 5-phosphate (R01067, EC 2.2.1.1). Catalysed by transketolase: tktA (NCTC9239_00763).
Step 2: D-Erythrose 4-phosphate + D-Fructose 6-phosphate <=> Sedoheptulose 7-phosphate + D-Glyceraldehyde 3-phosphate. Sedoheptulose 7-phosphate + D-Glyceraldehyde 3-phosphate <=> D-Erythrose 4-phosphate + D-Fructose 6-phosphate (R08575, EC 2.2.1.2). Catalysed by transaldolase: tal (NCTC9239_00152).
Step 3: Sedoheptulose 7-phosphate + D-Glyceraldehyde 3-phosphate <=> D-Ribose 5-phosphate + D-Xylulose 5-phosphate (R01641, EC 2.2.1.1). Catalysed by transketolase: tktA.
Step 4: D-Xylulose 5-phosphate <=> D-Ribulose 5-phosphate. D-Ribulose 5-phosphate <=> D-Xylulose 5-phosphate (R01529, EC 5.1.3.1). Catalysed by ribulose-phosphate 3-epimerase: rpe (NCTC9239_03407).
Step 5: D-Ribulose 5-phosphate <=> D-Ribose 5-phosphate. D-Ribose 5-phosphate <=> D-Ribulose 5-phosphate (R01056, EC 5.3.1.6). Catalysed by ribose 5-phosphate isomerase A: rpiA (NCTC9239_01762).

## Reaction sequence 5
Step 1: beta-D-Glucose 6-phosphate => D-Glucono-1,5-lactone 6-phosphate. beta-D-Glucose 6-phosphate + NADP+ <=> D-Glucono-1,5-lactone 6-phosphate + NADPH + H+ (R02736, EC 1.1.1.363, 1.1.1.49). Catalysed by glucose-6-phosphate 1-dehydrogenase: zwf (NCTC9239_00350).
Step 2: D-Glucono-1,5-lactone 6-phosphate => 6-Phospho-D-gluconate. D-Glucono-1,5-lactone 6-phosphate + H2O <=> 6-Phospho-D-gluconate (R02035, EC 3.1.1.31). Catalysed by 6-phosphogluconolactonase: pgl (NCTC9239_00349).
Step 3: 6-Phospho-D-gluconate => 2-Dehydro-3-deoxy-6-phospho-D-gluconate. 6-Phospho-D-gluconate <=> 2-Dehydro-3-deoxy-6-phospho-D-gluconate + H2O (R02036, EC 4.2.1.12). Catalysed by phosphogluconate dehydratase: ilvD_1 (NCTC9239_00348).
Step 4: 2-Dehydro-3-deoxy-6-phospho-D-gluconate <=> D-Glyceraldehyde 3-phosphate + Pyruvate (R05605, EC 4.1.2.14). Catalysed by 2-dehydro-3-deoxyphosphogluconate aldolase / (4S)-4-hydroxy-2-oxoglutarate aldolase: eda (NCTC9239_00340).

## Reaction sequence 6
Step 1: Glycine + Lipoylprotein <=> [Protein]-S8-aminomethyldihydrolipoyllysine + CO2 (R03425, EC 1.4.4.2). Catalysed by glycine cleavage system P protein (glycine dehydrogenase) subunit 1: gcvPA (NCTC9239_02636); glycine cleavage system P protein (glycine dehydrogenase) subunit 2: gcvPB (NCTC9239_02637).
Step 2: [Protein]-S8-aminomethyldihydrolipoyllysine + Tetrahydrofolate <=> Dihydrolipoylprotein + 5,10-Methylenetetrahydrofolate + Ammonia (R04125, EC 2.1.2.10). Catalysed by glycine cleavage system T protein (aminomethyltransferase): gcvT (NCTC9239_02634).
Step 3: Dihydrolipoylprotein => Lipoylprotein. Dihydrolipoylprotein + NAD+ <=> Lipoylprotein + NADH + H+ (R03815, EC 1.8.1.4). Catalysed by dihydrolipoyl dehydrogenase: lpd3_1, lpdV, lpd3_2.
Step 4: From the substrate of step 2: Glycine + Tetrahydrofolate => Ammonia + 5,10-Methylenetetrahydrofolate. Glycine + Tetrahydrofolate + NAD+ <=> 5,10-Methylenetetrahydrofolate + Ammonia + CO2 + NADH + H+ (R01221, EC 1.4.1.27). Catalysed by glycine cleavage system P protein (glycine dehydrogenase) subunit 1: gcvPA; glycine cleavage system P protein (glycine dehydrogenase) subunit 2: gcvPB; dihydrolipoyl dehydrogenase: lpd3_1, lpdV, lpd3_2; glycine cleavage system T protein (aminomethyltransferase): gcvT; glycine cleavage system H protein: gcvH (NCTC9239_02635).

## Reaction sequence 7
Step 1: Propanoyl-CoA => (S)-Methylmalonyl-CoA. ATP + Propanoyl-CoA + HCO3- <=> ADP + Orthophosphate + (S)-Methylmalonyl-CoA (R01859, EC 6.4.1.3). Catalysed by propionyl-CoA carboxylase alpha subunit: accA1_1 (NCTC9239_00980); propionyl-CoA carboxylase beta subunit: accD5 (NCTC9239_00979).
Step 2: (S)-Methylmalonyl-CoA => (R)-Methylmalonyl-CoA. (R)-Methylmalonyl-CoA <=> (S)-Methylmalonyl-CoA (R02765, EC 5.1.99.1). Catalysed by methylmalonyl-CoA/ethylmalonyl-CoA epimerase: NCTC9239_00983.
Step 3: (R)-Methylmalonyl-CoA <=> Succinyl-CoA (R00833, EC 5.4.99.2). Catalysed by methylmalonyl-CoA mutase: mutA (NCTC9239_00981), mutB (NCTC9239_00982).

## Reaction sequence 8
Step 1: L-Serine => O-Acetyl-L-serine. L-Serine + Acetyl-CoA <=> O-Acetyl-L-serine + CoA (R00586, EC 2.3.1.30). Catalysed by serine O-acetyltransferase: cysE (NCTC9239_02012).
Step 2: O-Acetyl-L-serine + Hydrogen sulfide => L-Cysteine. O-Acetyl-L-serine + Hydrogen sulfide <=> L-Cysteine + Acetate (R00897, EC 2.5.1.47). Catalysed by cysteine synthase: cysK (NCTC9239_01600), cysK1 (NCTC9239_02445).

## Reaction sequence 9
Step 1: (S)-Malate <=> Pyruvate + CO2. (S)-Malate + NADP+ <=> Pyruvate + CO2 + NADPH + H+ (R00216, EC 1.1.1.40). Catalysed by malate dehydrogenase (oxaloacetate-decarboxylating)(NADP+): tme (NCTC9239_03342).
Step 2: Pyruvate => Phosphoenolpyruvate. ATP + Pyruvate + Orthophosphate <=> AMP + Phosphoenolpyruvate + Diphosphate (R00206, EC 2.7.9.1). Catalysed by pyruvate, orthophosphate dikinase: ppdK (NCTC9239_00688).

## Reaction sequence 10 (genes listed for only part of it)
Step 1: CO2 + D-Ribulose 1,5-bisphosphate => 3-Phospho-D-glycerate. Reaction R00024. No gene is listed for this step.
Step 2: 3-Phospho-D-glycerate <=> 3-Phospho-D-glyceroyl phosphate. Reaction R01512 (pgk), as in step 3 of reaction sequence 2.
Step 3: 3-Phospho-D-glyceroyl phosphate <=> D-Glyceraldehyde 3-phosphate. Reaction R01061 (gap), as in step 2 of reaction sequence 2.
Step 4: D-Glyceraldehyde 3-phosphate <=> Glycerone phosphate. Reaction R01015 (tpiA), as in step 1 of reaction sequence 2.
Step 5: D-Glyceraldehyde 3-phosphate + Glycerone phosphate <=> D-Fructose 1,6-bisphosphate. D-Fructose 1,6-bisphosphate <=> Glycerone phosphate + D-Glyceraldehyde 3-phosphate (R01068, EC 4.1.2.13). Catalysed by fructose-bisphosphate aldolase, class II: fda (NCTC9239_00755).
Step 6: D-Fructose 1,6-bisphosphate => D-Fructose 6-phosphate. D-Fructose 1,6-bisphosphate + H2O <=> D-Fructose 6-phosphate + Orthophosphate (R00762, EC 3.1.3.11). Catalysed by fructose-1,6-bisphosphatase I: fbp (NCTC9239_02632).
Step 7: D-Fructose 6-phosphate + D-Glyceraldehyde 3-phosphate <=> D-Erythrose 4-phosphate + D-Xylulose 5-phosphate. Reaction R01067 (tktA), as in step 1 of reaction sequence 4.
Step 8: D-Erythrose 4-phosphate + Glycerone phosphate => Sedoheptulose 1,7-bisphosphate. Sedoheptulose 1,7-bisphosphate <=> Glycerone phosphate + D-Erythrose 4-phosphate (R01829, EC 4.1.2.13). Catalysed by fructose-bisphosphate aldolase, class II: fda.
Step 9: From the product of step 7: D-Erythrose 4-phosphate + D-Fructose 6-phosphate <=> Sedoheptulose 7-phosphate + D-Glyceraldehyde 3-phosphate. Reaction R08575 (tal), as in step 2 of reaction sequence 4.
Step 10: From the product of step 8: Sedoheptulose 1,7-bisphosphate => Sedoheptulose 7-phosphate. Reaction R01845. No gene is listed for this step.
Step 11: Sedoheptulose 7-phosphate + D-Glyceraldehyde 3-phosphate <=> D-Ribose 5-phosphate + D-Xylulose 5-phosphate. Reaction R01641 (tktA), as in step 3 of reaction sequence 4.
Step 12: D-Ribose 5-phosphate <=> D-Ribulose 5-phosphate. Reaction R01056 (rpiA), as in step 5 of reaction sequence 4.
Step 13: From the product of step 11: D-Xylulose 5-phosphate <=> D-Ribulose 5-phosphate. Reaction R01529 (rpe), as in step 4 of reaction sequence 4.
Step 14: D-Ribulose 5-phosphate => D-Ribulose 1,5-bisphosphate. Reaction R01523. No gene is listed for this step.

## Reaction sequence 11 (genes listed for only part of it)
Step 1: beta-D-Glucose 6-phosphate => D-Glucono-1,5-lactone 6-phosphate. Reaction R02736 (zwf), as in step 1 of reaction sequence 5. Alternatively: beta-D-Glucose 6-phosphate + NAD+ <=> D-Glucono-1,5-lactone 6-phosphate + NADH + H+ (R10907, EC 1.1.1.363). Catalysed by glucose-6-phosphate 1-dehydrogenase: zwf.
Step 2: D-Glucono-1,5-lactone 6-phosphate => 6-Phospho-D-gluconate. Reaction R02035 (pgl), as in step 2 of reaction sequence 5.
Step 3: 6-Phospho-D-gluconate => D-Ribulose 5-phosphate. Reaction R01528 or R10221. No gene is listed for this step.
Step 4: D-Ribulose 5-phosphate <=> D-Xylulose 5-phosphate. Reaction R01529 (rpe), as in step 4 of reaction sequence 4.
Step 5: From the product of step 3: D-Ribulose 5-phosphate <=> D-Ribose 5-phosphate. Reaction R01056 (rpiA), as in step 5 of reaction sequence 4.
Step 6: D-Ribose 5-phosphate + D-Xylulose 5-phosphate <=> Sedoheptulose 7-phosphate + D-Glyceraldehyde 3-phosphate. Reaction R01641 (tktA), as in step 3 of reaction sequence 4.
Step 7: Sedoheptulose 7-phosphate + D-Glyceraldehyde 3-phosphate <=> D-Erythrose 4-phosphate + D-Fructose 6-phosphate. Reaction R08575 (tal), as in step 2 of reaction sequence 4.
Step 8: D-Erythrose 4-phosphate + D-Xylulose 5-phosphate <=> D-Fructose 6-phosphate + D-Glyceraldehyde 3-phosphate. Reaction R01067 (tktA), as in step 1 of reaction sequence 4.
Step 9: D-Fructose 6-phosphate <=> alpha-D-Glucose 6-phosphate. alpha-D-Glucose 6-phosphate <=> D-Fructose 6-phosphate (R13199, EC 5.3.1.9). Catalysed by glucose-6-phosphate isomerase: pgi (NCTC9239_03379).
Step 10: alpha-D-Glucose 6-phosphate <=> beta-D-Glucose 6-phosphate (R02739, EC 5.3.1.9). Catalysed by glucose-6-phosphate isomerase: pgi.

## Reaction sequence 12 (genes listed for only part of it)
Step 1: Acetyl-CoA <=> Acetoacetyl-CoA. 2 Acetyl-CoA <=> CoA + Acetoacetyl-CoA (R00238, EC 2.3.1.9). Catalysed by acetyl-CoA C-acetyltransferase: fadA_1 (NCTC9239_00072), phbA_1 (NCTC9239_00894), thlA_1 (NCTC9239_00895), fadA_2 (NCTC9239_02207), NCTC9239_02321, phbA_2 (NCTC9239_02322), phbA_3 (NCTC9239_02827), phbA_4 (NCTC9239_02829).
Step 2: Acetoacetyl-CoA <=> (R)-3-Hydroxybutanoyl-CoA. (R)-3-Hydroxybutanoyl-CoA + NADP+ <=> Acetoacetyl-CoA + NADPH + H+ (R01977, EC 1.1.1.36). Catalysed by acetoacetyl-CoA reductase: fabG_7 (NCTC9239_02768).
Step 3: (R)-3-Hydroxybutanoyl-CoA <=> Crotonoyl-CoA. (R)-3-Hydroxybutanoyl-CoA <=> Crotonoyl-CoA + H2O (R03027, EC 4.2.1.55). Catalysed by 3-hydroxybutyryl-CoA dehydratase: phaJ (NCTC9239_00561).
Step 4: Crotonoyl-CoA => (2S)-Ethylmalonyl-CoA. Reaction R09291. No gene is listed for this step.
Step 5: (2S)-Ethylmalonyl-CoA <=> (2R)-Ethylmalonyl-CoA (R09979, EC 5.1.99.1). Catalysed by methylmalonyl-CoA/ethylmalonyl-CoA epimerase: NCTC9239_00983.
Step 6: (2R)-Ethylmalonyl-CoA => (2S)-Methylsuccinyl-CoA. Reaction R09292. No gene is listed for this step.
Step 7: (2S)-Methylsuccinyl-CoA => 2-Methylfumaryl-CoA. Reaction R09293. No gene is listed for this step.
Step 8: 2-Methylfumaryl-CoA <=> L-erythro-3-Methylmalyl-CoA. Reaction R05076. No gene is listed for this step.
Step 9: L-erythro-3-Methylmalyl-CoA <=> Propanoyl-CoA + Glyoxylate. Reaction R00934. No gene is listed for this step.
Step 10: Glyoxylate <=> L-Malyl-CoA. Reaction R00473. No gene is listed for this step.
Step 11: L-Malyl-CoA => (S)-Malate. Reaction R10612 (mcl2), as in step 5 of reaction sequence 3.
Step 12: From the product of step 9: Propanoyl-CoA => (S)-Methylmalonyl-CoA. Reaction R01859 (accA1_1, accD5), as in step 1 of reaction sequence 7.
Step 13: (S)-Methylmalonyl-CoA => (R)-Methylmalonyl-CoA. Reaction R02765 (NCTC9239_00983), as in step 2 of reaction sequence 7.
Step 14: (R)-Methylmalonyl-CoA => Succinyl-CoA. Reaction R00833 (mutA, mutB), as in step 3 of reaction sequence 7.

## Reaction sequence 13 (genes listed for only part of it)
Step 1: 3-Phospho-D-glycerate => 3-Phosphonooxypyruvate. 3-Phospho-D-glycerate + NAD+ <=> 3-Phosphonooxypyruvate + NADH + H+ (R01513, EC 1.1.1.95). Catalysed by D-3-phosphoglycerate dehydrogenase / 2-oxoglutarate reductase: serA (NCTC9239_00854).
Step 2: 3-Phosphonooxypyruvate => O-Phospho-L-serine. O-Phospho-L-serine + 2-Oxoglutarate <=> 3-Phosphonooxypyruvate + L-Glutamate (R04173, EC 2.6.1.52). Catalysed by phosphoserine aminotransferase: serC (NCTC9239_00749).
Step 3: O-Phospho-L-serine => L-Serine. Reaction R00582. No gene is listed for this step.

## Further reactions
Acetyl-CoA => Malonyl-CoA. ATP + Acetyl-CoA + HCO3- <=> ADP + Orthophosphate + Malonyl-CoA (R00742, EC 6.4.1.2). Catalysed by acetyl-CoA carboxylase, biotin carboxylase subunit: accC (NCTC9239_01172); acetyl-CoA carboxylase carboxyl transferase subunit alpha: accA (NCTC9239_01391); acetyl-CoA carboxylase carboxyl transferase subunit beta: accD (NCTC9239_00017); acetyl-CoA carboxylase biotin carboxyl carrier protein: accB (NCTC9239_01173).
3-Hydroxypropionyl-CoA => Propenoyl-CoA. 3-Hydroxypropionyl-CoA <=> Propenoyl-CoA + H2O (R03045, EC 4.2.1.17). Catalysed by 3-hydroxyacyl-CoA dehydrogenase / enoyl-CoA hydratase / 3-hydroxybutyryl-CoA epimerase: fadJ (NCTC9239_00071).
Crotonoyl-CoA <=> (S)-3-Hydroxybutanoyl-CoA. (S)-3-Hydroxybutanoyl-CoA <=> Crotonoyl-CoA + H2O (R03026, EC 4.2.1.17). Catalysed by 3-hydroxyacyl-CoA dehydrogenase / enoyl-CoA hydratase / 3-hydroxybutyryl-CoA epimerase: fadJ.
(S)-3-Hydroxybutanoyl-CoA <=> Acetoacetyl-CoA. (S)-3-Hydroxybutanoyl-CoA + NAD+ <=> Acetoacetyl-CoA + NADH + H+ (R01975, EC 1.1.1.35). Catalysed by 3-hydroxyacyl-CoA dehydrogenase / enoyl-CoA hydratase / 3-hydroxybutyryl-CoA epimerase: fadJ.
Phosphoenolpyruvate => Oxaloacetate. Orthophosphate + Oxaloacetate <=> H2O + Phosphoenolpyruvate + CO2 (R00345, EC 4.1.1.31). Catalysed by phosphoenolpyruvate carboxylase: ppc_1 (NCTC9239_03132), ppc_2 (NCTC9239_03133).
alpha-D-Glucose => alpha-D-Glucose 6-phosphate. ATP + alpha-D-Glucose <=> ADP + alpha-D-Glucose 6-phosphate (R01786, EC 2.7.1.2). Catalysed by glucokinase: glk (NCTC9239_00347).
Hydrogen peroxide => Oxygen. 2 Hydrogen peroxide <=> Oxygen + 2 H2O (R00009, EC 1.11.1.6). Catalysed by catalase: katA (NCTC9239_03014).
Glycine => L-Serine. 5,10-Methylenetetrahydrofolate + Glycine + H2O <=> Tetrahydrofolate + L-Serine (R00945, EC 2.1.2.1). Catalysed by glycine hydroxymethyltransferase: glyA (NCTC9239_00299), glyA2 (NCTC9239_01755).
D-Glycerate => 3-Phospho-D-glycerate. ATP + D-Glycerate <=> ADP + 3-Phospho-D-glycerate (R01514, EC 2.7.1.31). Catalysed by D-glycerate 3-kinase: NCTC9239_03355.
Acetate => Acetyl-CoA. ATP + Acetate + CoA <=> AMP + Diphosphate + Acetyl-CoA (R00235, EC 6.2.1.1). Catalysed by acetyl-CoA synthetase: acsA (NCTC9239_00483).
10-Formyltetrahydrofolate => 5,10-Methenyltetrahydrofolate. 5,10-Methenyltetrahydrofolate + H2O <=> 10-Formyltetrahydrofolate + H+ (R01655, EC 3.5.4.9). Catalysed by methylenetetrahydrofolate dehydrogenase (NADP+) / methenyltetrahydrofolate cyclohydrolase: folD (NCTC9239_01798).
5,10-Methenyltetrahydrofolate => 5,10-Methylenetetrahydrofolate. 5,10-Methylenetetrahydrofolate + NADP+ <=> 5,10-Methenyltetrahydrofolate + NADPH (R01220, EC 1.5.1.5). Catalysed by methylenetetrahydrofolate dehydrogenase (NADP+) / methenyltetrahydrofolate cyclohydrolase: folD.
5,10-Methylenetetrahydrofolate => 5-Methyltetrahydrofolate. 5-Methyltetrahydrofolate + NAD+ <=> 5,10-Methylenetetrahydrofolate + NADH + H+ (R07168, EC 1.5.1.54). Catalysed by methylenetetrahydrofolate reductase (NADH): metF (NCTC9239_01827).
5-Methyltetrahydrofolate + CO => Acetyl-CoA + Tetrahydrofolate. Tetrahydrofolate + Acetyl-CoA <=> 5-Methyltetrahydrofolate + CoA + CO (R10243, EC 2.1.1.258). Catalysed by 5-methyltetrahydrofolate corrinoid/iron sulfur protein methyltransferase: metH_2 (NCTC9239_01829).
Propanoyl-CoA => Propenoyl-CoA. Electron-transferring flavoprotein + Propanoyl-CoA <=> Reduced electron-transferring flavoprotein + Propenoyl-CoA (R04432, EC 1.3.8.1). Catalysed by butyryl-CoA dehydrogenase: NCTC9239_02345.
3-Oxopropanoate => Acetyl-CoA. 3-Oxopropanoate + CoA + NAD+ <=> Acetyl-CoA + CO2 + NADH + H+ (R00705, EC 1.2.1.18, 1.2.1.27). Catalysed by malonate-semialdehyde dehydrogenase (acetylating) / methylmalonate-semialdehyde dehydrogenase: mmsA (NCTC9239_00977).
3-Oxopropanoate => Acetyl-CoA. 3-Oxopropanoate + CoA + NADP+ <=> Acetyl-CoA + CO2 + NADPH + H+ (R00706, EC 1.2.1.18). Catalysed by malonate-semialdehyde dehydrogenase (acetylating) / methylmalonate-semialdehyde dehydrogenase: mmsA.
D-Ribose 5-phosphate <=> 5-Phospho-alpha-D-ribose 1-diphosphate. ATP + D-Ribose 5-phosphate <=> AMP + 5-Phospho-alpha-D-ribose 1-diphosphate (R01049, EC 2.7.6.1). Catalysed by ribose-phosphate pyrophosphokinase: prs_2 (NCTC9239_01023), prs2 (NCTC9239_01576).
(Z)-But-2-ene-1,2,3-tricarboxylate <=> (2S,3R)-3-Hydroxybutane-1,2,3-tricarboxylate. (2S,3R)-3-Hydroxybutane-1,2,3-tricarboxylate <=> (Z)-But-2-ene-1,2,3-tricarboxylate + H2O (R04425, EC 4.2.1.99). Catalysed by aconitate hydratase A / 2-methylisocitrate dehydratase: acnA.
Pyruvate => Acetyl-CoA. Pyruvate + CoA + NAD+ <=> Acetyl-CoA + CO2 + NADH + H+ (R00209, EC 1.2.1.104). Catalysed by pyruvate dehydrogenase E1 component subunit alpha: acoA (NCTC9239_01608); pyruvate dehydrogenase E1 component subunit beta: bfmBAB (NCTC9239_01607); dihydrolipoyl dehydrogenase: lpd3_1, lpdV, lpd3_2.
Butanoyl-CoA => Crotonoyl-CoA. Butanoyl-CoA + FAD <=> FADH2 + Crotonoyl-CoA (R01175, EC 1.3.8.1). Catalysed by butyryl-CoA dehydrogenase: NCTC9239_02345.
(S)-3-Hydroxybutanoyl-CoA <=> Acetoacetyl-CoA. (S)-3-Hydroxybutanoyl-CoA + NADP+ <=> Acetoacetyl-CoA + NADPH + H+ (R01976, EC 1.1.1.157). Catalysed by 3-hydroxybutyryl-CoA dehydrogenase: paaH (NCTC9239_02589), fadB2 (NCTC9239_03090).
2-Oxoglutarate => Succinyl-CoA. 2-Oxoglutarate + CoA + NAD+ <=> Succinyl-CoA + CO2 + NADH + H+ (R08549, EC 1.2.1.105). Catalysed by 2-oxoglutarate dehydrogenase E1 component: sucA; dihydrolipoyl dehydrogenase: lpd3_1, lpdV, lpd3_2; 2-oxoglutarate dehydrogenase E2 component (dihydrolipoamide succinyltransferase): sucB_2.
alpha-D-Glucose 6-phosphate <=> beta-D-Fructose 6-phosphate (R02740, EC 5.3.1.9). Catalysed by glucose-6-phosphate isomerase: pgi.
L-Serine => Ammonia + Pyruvate. L-Serine <=> Pyruvate + Ammonia (R00220, EC 4.3.1.19). Catalysed by threonine dehydratase: ilvA (NCTC9239_00415), tdcB_1 (NCTC9239_02935), psdht (NCTC9239_03178).
Formaldehyde => Formate. S-Formylglutathione + H2O <=> Formate + Glutathione (R00527, EC 3.1.2.12). Catalysed by S-formylglutathione hydrolase: NCTC9239_00470.
Formaldehyde => Formate. S-(Hydroxymethyl)glutathione + NAD+ <=> S-Formylglutathione + NADH + H+ (R06983, EC 1.1.1.284). Catalysed by S-(hydroxymethyl)glutathione dehydrogenase / alcohol dehydrogenase: flhA_1 (NCTC9239_00465).

This pathway is Carbon metabolism - Brevundimonas vancanneytii.
KEGG pathway bvy01200
Class: Pathway map

## Modules complete in this genome
Cysteine biosynthesis, serine => cysteine (M00021)
Citrate cycle, first carbon oxidation, oxaloacetate => 2-oxoglutarate (M00010)
Citrate cycle, second carbon oxidation, 2-oxoglutarate => oxaloacetate (M00011)
Glyoxylate cycle (M00012)
Glycolysis, core module involving three-carbon compounds (M00002)
PRPP biosynthesis, ribose-5P => PRPP (M00005)
Pentose phosphate pathway, non-oxidative phase, fructose-6P => ribose-5P (M00007)
Entner-Doudoroff pathway, glucose-6P => glyceraldehyde-3P + pyruvate (M00008)
Citrate cycle (TCA cycle, Krebs cycle) (M00009)
Propanoyl-CoA metabolism, propanoyl-CoA => succinyl-CoA (M00741)
Glycine cleavage system (M00621)
CAM (Crassulacean acid metabolism), dark (M00168)
CAM (Crassulacean acid metabolism), light (M00169)
